Nucleotide sugar metabolism in Escherichia coli 2871950
Subsystem of AGORA2 Escherichia coli 2871950, a genome-scale metabolic model of Escherichia coli 2871950, version 2.01. It holds 7 reactions and 15 genes.

reaction | equation | compartment | EC | gene rule | PMID
GTP:alpha-D-glucose-1-phosphate guanylyltransferase | D-Glucose 1-phosphate + GTP + H+ → GDP-glucose + Diphosphate | cytosol | - | WP_000030750.1 or WP_000011603.1 or EC2871950_RS17035 or EC2871950_RS04820 | -
CDP-3,6-dideoxy-D-glucose 2-epimerase | CDP-3,6-dideoxy-D-glucose ⇌ CDP-3,6-dideoxy-D-mannose | cytosol | - | EC2871950_RS21630 or WP_000866670.1 | -
ADP:glucose-1-phosphate adenylyltransferase | ADP + D-Glucose 1-phosphate + H+ ⇌ ADP alpha-D-glucoside(2-) + phosphate | cytosol | - | WP_001705339.1 | -
Glucose-1-Phosphate Thymidylyltransferase | dTTP + D-Glucose 1-phosphate + H+ → dTDP-glucose(2-) + Diphosphate | cytosol | 2.7.7.24 | EC2871950_RS01895 or EC2871950_RS21645 | -
DTDPglucose 4, 6-Dehydratase | dTDP-glucose(2-) → dTDP-4-dehydro-6-deoxy-alpha-D-glucose(2-) + H2O | cytosol | 4.2.1.46 | WP_001226602.1 or EC2871950_RS21640 | -
ADP:D-ribose-5-phosphate adenylyltransferase | ADP + H+ + alpha-D-Ribose 5-phosphate ⇌ ADPribose + phosphate | cytosol | - | WP_000859525.1 or EC2871950_RS01215 | -
ATP:D-ribose-5-phosphate 1-phosphotransferase | ATP + alpha-D-Ribose 5-phosphate ⇌ ADP + H+ + D-Ribose 1,5-bisphosphate | cytosol | - | WP_000068089.1 or EC2871950_RS07020 | -